iCN718 strain model 470.3106: Methionine metabolism
Organism: Acinetobacter baumannii strain 470.3106
11 reactions and 11 genes.

1. Cystathionine b-lyase, EC 4.4.1.8
   L-Cystathionine + H2O -> L-Homocysteine + Ammonium + Pyruvate  (cytosol)
   Genes: ABAYE0405

2. Methionine synthase, EC 2.1.1.13
   5-Methyltetrahydrofolate + L-Homocysteine <-> H+ + L-Methionine + 5,6,7,8-Tetrahydrofolate  (cytosol)
   Genes: ABAYE2822

3. Methionyl-tRNA synthetase, EC 6.1.1.10
   ATP C10H12N5O13P3 + L-Methionine + TRNA(Met) -> AMP C10H12N5O7P + L-Methionyl-tRNA (Met) + Diphosphate  (cytosol)
   Genes: metG

4. Methionyl-tRNA formyltransferase, EC 2.1.2.9
   10-Formyltetrahydrofolate + L-Methionyl-tRNA (Met) -> N-Formylmethionyl-tRNA + H+ + 5,6,7,8-Tetrahydrofolate  (cytosol)
   Genes: ABAYE0022

5. Methionine adenosyltransferase, EC 2.5.1.6
   ATP C10H12N5O13P3 + H2O + L-Methionine -> S-Adenosyl-L-methionine + Phosphate + Diphosphate  (cytosol)
   Genes: ABAYE2118

6. MS_1
   H+ + L-Homocysteine + 5 Methyltetrahydropteroyltri L glutamate C25H36N8O12 <-> Tetrahydropteroyltri L glutamate C24H34N8O12 + L-Methionine  (cytosol)
   Genes: glyA

7. O succinylhomoserine lyase  H2S, EC 2.5.1.-, 2.5.1.48
   Hydrogen sulfide + O-Succinyl-L-homoserine <-> L-Homocysteine + Succinate  (cytosol)
   Genes: ABAYE1970

8. O-aceytlhomoserine thiol lyase
   O Acetyl L homoserine C6H11NO4 + Hydrogen sulfide <-> Acetate + L-Homocysteine  (cytosol)
   Genes: ABAYE0264

9. HCYSS2
   O Acetyl L homoserine C6H11NO4 + Reduced thioredoxin + Thiosulfate <-> Acetate + H+ + L-Homocysteine + Sulfite + Oxidized thioredoxin  (cytosol)
   Genes: ABAYE0264

10. S-adenosylhomocysteine nucleosidase, EC 3.2.2.9
   S-Adenosyl-L-homocysteine + H2O <-> Adenine + S-Ribosyl-L-homocysteine  (cytosol)
   Genes: ABAYE3028 or ABAYE3846

11. Homoserine O trans acetylase, EC 2.3.1.31
   Acetyl-CoA + L-Homoserine <-> O Acetyl L homoserine C6H11NO4 + CoA  (cytosol)
   Genes: ABAYE3293

Genes: ABAYE0405, ABAYE2822, metG, ABAYE0022, ABAYE2118, ABAYE3028, ABAYE3846, ABAYE3293, ABAYE1970, ABAYE0264, glyA